Diaphorobacter-nitroreducens (paromita98/RECONSTRUCTION-OF-GENOME-SCALE-METABOLIC-MODEL): androstenedione degradation II (anaerobic)
Organism: Diaphorobacter nitroreducens
38 reactions and 5 genes.

- CoA + 3-Oxoadipyl-CoA → Acetyl-CoA + Succinyl-CoA in the cytosol. Succinyl-CoA:acetyl-CoA C-acyltransferase (EC 2.3.1.9, 2.3.1.16), encoded by NZ_CP016278_1_1199735_1200904 or NZ_CP016278_1_824498_825670. KEGG R00829; MetaNetX MNXR94967.
- Acetyl-CoA + Propionyl-CoA ⇌ CoA + 2-Methylacetoacetyl-CoA in the cytosol. acetyl-CoA:propanoyl-CoA 2-C-acetyltransferase (EC 2.3.1.9, 2.3.1.16), encoded by NZ_CP016278_1_1199735_1200904 or NZ_CP016278_1_824498_825670. KEGG R00927; MetaNetX MNXR95195.
- Acetyl-CoA + Butyryl-CoA ⇌ CoA + 3-Oxohexanoyl-CoA in the cytosol. butanoyl-CoA:acetyl-CoA C-butanoyltransferase (EC 2.3.1.9, 2.3.1.16), encoded by NZ_CP016278_1_1199735_1200904 or NZ_CP016278_1_824498_825670. KEGG R01177; MetaNetX MNXR95196.
- NAD + (S)-Hydroxyhexanoyl-CoA ⇌ H+ + NADH + 3-Oxohexanoyl-CoA in the cytosol. (S)-Hydroxyhexanoyl-CoA:NAD+ oxidoreductase (EC 1.1.1.35), encoded by NZ_CP016278_1_3775333_3777411 or NZ_CP016278_1_683472_685577. KEGG R04748; MetaNetX MNXR100543.
- Acetyl-CoA + Octanoyl-CoA ⇌ CoA + 3-Oxodecanoyl-CoA in the cytosol. Octanoyl-CoA:acetyl-CoA C-acyltransferase (EC 2.3.1.9, 2.3.1.16), encoded by NZ_CP016278_1_1199735_1200904 or NZ_CP016278_1_824498_825670. KEGG R03778; MetaNetX MNXR95198.
- NAD + (S)-Hydroxydecanoyl-CoA ⇌ H+ + NADH + 3-Oxodecanoyl-CoA in the cytosol. (S)-Hydroxydecanoyl-CoA:NAD+ oxidoreductase (EC 1.1.1.35), encoded by NZ_CP016278_1_3775333_3777411 or NZ_CP016278_1_683472_685577. KEGG R04743; MetaNetX MNXR100545.
- Acetyl-CoA + Myristoyl-CoA ⇌ CoA + 3-Oxopalmitoyl-CoA in the cytosol. myristoyl-CoA:acetylCoA C-myristoyltransferase (EC 2.3.1.9, 2.3.1.16), encoded by NZ_CP016278_1_1199735_1200904 or NZ_CP016278_1_824498_825670. KEGG R03991; MetaNetX MNXR95203.
- NAD + (S)-3-Hydroxyhexadecanoyl-CoA ⇌ H+ + NADH + 3-Oxopalmitoyl-CoA in the cytosol. (S)-3-Hydroxyhexadecanoyl-CoA:NAD+ oxidoreductase (EC 1.1.1.35), encoded by NZ_CP016278_1_3775333_3777411 or NZ_CP016278_1_683472_685577. KEGG R04737; MetaNetX MNXR100548.
- Acetyl-CoA + Decanoyl-CoA ⇌ CoA + 3-Oxododecanoyl-CoA in the cytosol. Decanoyl-CoA:acetyl-CoA C-acyltransferase (EC 2.3.1.9, 2.3.1.16), encoded by NZ_CP016278_1_1199735_1200904 or NZ_CP016278_1_824498_825670. KEGG R04742; MetaNetX MNXR95200.
- NAD + (S)-3-Hydroxydodecanoyl-CoA ⇌ H+ + NADH + 3-Oxododecanoyl-CoA in the cytosol. (S)-3-Hydroxydodecanoyl-CoA:NAD+ oxidoreductase (EC 1.1.1.35), encoded by NZ_CP016278_1_3775333_3777411 or NZ_CP016278_1_683472_685577. KEGG R04741; MetaNetX MNXR100546.
- Acetyl-CoA + Hexanoyl-CoA ⇌ CoA + 3-Oxooctanoyl-CoA in the cytosol. Hexanoyl-CoA:acetyl-CoA C-acyltransferase (EC 2.3.1.9, 2.3.1.16), encoded by NZ_CP016278_1_1199735_1200904 or NZ_CP016278_1_824498_825670. KEGG R04747; MetaNetX MNXR109092.
- NAD + (S)-Hydroxyoctanoyl-CoA ⇌ H+ + NADH + 3-Oxooctanoyl-CoA in the cytosol. (S)-Hydroxyoctanoyl-CoA:NAD+ oxidoreductase (EC 1.1.1.35), encoded by NZ_CP016278_1_3775333_3777411 or NZ_CP016278_1_683472_685577. KEGG R04745; MetaNetX MNXR100544.
- CoA + Benzoyl acetyl-CoA ⇌ H+ + Acetyl-CoA + Benzoyl-CoA in the cytosol. rxn03796 (EC 2.3.1.9, 2.3.1.16), encoded by NZ_CP016278_1_1199735_1200904 or NZ_CP016278_1_824498_825670. KEGG R05506; MetaNetX MNXR109642.
- Acetyl-CoA + Acyl-CoA ⇌ CoA + 3-Oxoacyl-CoA in the cytosol. Acyl-CoA:acetyl-CoA C-acyltransferase (EC 2.3.1.9, 2.3.1.16), encoded by NZ_CP016278_1_1199735_1200904 or NZ_CP016278_1_824498_825670. KEGG R00391; MetaNetX MNXR100928.
- NAD + (S)-3-Hydroxyacyl-CoA ⇌ H+ + NADH + 3-Oxoacyl-CoA in the cytosol. (3S)-3-Hydroxyacyl-CoA:NAD+ oxidoreductase (EC 1.1.1.35), encoded by NZ_CP016278_1_3775333_3777411 or NZ_CP016278_1_683472_685577. KEGG R01778; MetaNetX MNXR100551.
- Acetyl-CoA + Lauroyl-CoA ⇌ CoA + 3-Oxotetradecanoyl-CoA in the cytosol. Lauroyl-CoA:acetyl-CoA C-acyltransferase (EC 2.3.1.9, 2.3.1.16), encoded by NZ_CP016278_1_1199735_1200904 or NZ_CP016278_1_824498_825670. KEGG R03858; MetaNetX MNXR95201.
- H+ + NADH + 3-Oxotetradecanoyl-CoA → NAD + (S)-3-Hydroxytetradecanoyl-CoA in the cytosol. (S)-3-Hydroxytetradecanoyl-CoA:NAD+ oxidoreductase (EC 1.1.1.35), encoded by NZ_CP016278_1_3775333_3777411 or NZ_CP016278_1_683472_685577. KEGG R04739; MetaNetX MNXR100547.
- Acetyl-CoA + OPC6-CoA ⇌ CoA + 3-Oxo-OPC8-CoA in the cytosol. rxn07681 (EC 2.3.1.9, 2.3.1.16), encoded by NZ_CP016278_1_1199735_1200904 or NZ_CP016278_1_824498_825670. KEGG R07891; MetaNetX MNXR111474.
- NAD + 3-Hydroxy-OPC8-CoA ⇌ H+ + NADH + 3-Oxo-OPC8-CoA in the cytosol. rxn07680 (EC 1.1.1.35), encoded by NZ_CP016278_1_3775333_3777411 or NZ_CP016278_1_683472_685577. KEGG R07890; MetaNetX MNXR111473.
- Acetyl-CoA + OPC4-CoA ⇌ CoA + 3-Oxo-OPC6-CoA in the cytosol. rxn07685 (EC 2.3.1.9, 2.3.1.16), encoded by NZ_CP016278_1_1199735_1200904 or NZ_CP016278_1_824498_825670. KEGG R07895; MetaNetX MNXR111478.
- NAD + 3-Hydroxy-OPC6-CoA ⇌ H+ + NADH + 3-Oxo-OPC6-CoA in the cytosol. rxn07684 (EC 1.1.1.35), encoded by NZ_CP016278_1_3775333_3777411 or NZ_CP016278_1_683472_685577. KEGG R07894; MetaNetX MNXR111477.
- Acetyl-CoA + (+)-7-Isojasmonic acid CoA ⇌ CoA + 3-Oxo-OPC4-CoA in the cytosol. rxn07689 (EC 2.3.1.9, 2.3.1.16), encoded by NZ_CP016278_1_1199735_1200904 or NZ_CP016278_1_824498_825670. KEGG R07899; MetaNetX MNXR111482.
- NAD + 3-Hydroxy-OPC4-CoA ⇌ H+ + NADH + 3-Oxo-OPC4-CoA in the cytosol. rxn07688 (EC 1.1.1.35), encoded by NZ_CP016278_1_3775333_3777411 or NZ_CP016278_1_683472_685577. KEGG R07898; MetaNetX MNXR111481.
- Acetyl-CoA + (4Z,7Z,10Z,13Z,16Z,19Z)-Docosahexaenoyl-CoA ⇌ CoA + (6Z,9Z,12Z,15Z,18Z,21Z)-3-Oxotetracosahexa-6,9,12,15,18,21-enoyl-CoA in the cytosol. rxn07727 (EC 2.3.1.9, 2.3.1.16), encoded by NZ_CP016278_1_1199735_1200904 or NZ_CP016278_1_824498_825670. KEGG R07937; MetaNetX MNXR111520.
- Acetyl-CoA + (4Z,7Z,10Z,13Z,16Z)-Docosapentaenoyl-CoA ⇌ CoA + (6Z,9Z,12Z,15Z,18Z)-3-Oxotetracosapenta-6,9,12,15,18-enoyl-CoA in the cytosol. rxn07743 (EC 2.3.1.9, 2.3.1.16), encoded by NZ_CP016278_1_1199735_1200904 or NZ_CP016278_1_824498_825670. KEGG R07953; MetaNetX MNXR111536.
- CoA + 7-Methyl-3-oxo-6-octenoyl-CoA ⇌ Acetyl-CoA + 5-Methylhex-4-enoyl-CoA in the cytosol. 7-methyl-3-oxo-6-octenoyl-CoA:acetyl-CoA C-acyltransferase (EC 2.3.1.9, 2.3.1.16), encoded by NZ_CP016278_1_1199735_1200904 or NZ_CP016278_1_824498_825670. KEGG R08091; MetaNetX MNXR111670.
- CoA + 5-Methyl-3-oxo-4-hexenoyl-CoA ⇌ H+ + Acetyl-CoA + Dimethylacryloyl-CoA in the cytosol. 3-methylcrotonyl-CoA:acetyl-CoA C-acyltransferase (EC 2.3.1.9, 2.3.1.16), encoded by NZ_CP016278_1_1199735_1200904 or NZ_CP016278_1_824498_825670. KEGG R08095; MetaNetX MNXR111674.
- NAD + (S)-3-Hydroxybutyryl-CoA ⇌ H+ + NADH + Acetoacetyl-CoA in the cytosol. (S)-3-Hydroxybutanoyl-CoA:NAD+ oxidoreductase (EC 1.1.1.35), encoded by NZ_CP016278_1_3775333_3777411 or NZ_CP016278_1_683472_685577. KEGG R01975; MetaNetX MNXR100541.
- NAD + 3alpha,7alpha,24-Trihydroxy-5beta-cholestanoyl-CoA ⇌ H+ + NADH + 3alpha,7alpha-Dihydroxy-5beta-24-oxocholestanoyl-CoA in the cytosol. 3alpha,7alpha,24-trihydroxy-5beta-cholestanoyl-CoA:NAD+ oxidoreductase (EC 1.1.1.35), encoded by NZ_CP016278_1_3775333_3777411 or NZ_CP016278_1_683472_685577. KEGG R04810; MetaNetX MNXR109134.
- CoA + 3alpha,7alpha-Dihydroxy-5beta-24-oxocholestanoyl-CoA → Propionyl-CoA + Chenodeoxyglycocholoyl-CoA in the cytosol. acetyl-CoA C-acyltransferase, putative / 3-ketoacyl-CoA thiolase, putative (EC 2.3.1.9, 2.3.1.16), encoded by NZ_CP016278_1_1199735_1200904 or NZ_CP016278_1_824498_825670.
- NAD + 3alpha,7alpha,12alpha,24-Tetrahydroxy-5beta-cholestanoyl-CoA ⇌ H+ + NADH + 3alpha,7alpha,12alpha-Trihydroxy-5beta-24-oxocholestanoyl-CoA in the cytosol. 3alpha,7alpha,12alpha,24-tetrahydroxy-5beta-cholestanoyl-CoA:NAD+ oxidoreductase (EC 1.1.1.35), encoded by NZ_CP016278_1_3775333_3777411 or NZ_CP016278_1_683472_685577. KEGG R04812; MetaNetX MNXR109136.
- NAD + (24R,25R)-3alpha,7alpha,12alpha,24-Tetrahydroxy-5beta-cholestan-26- oyl-CoA ⇌ H+ + NADH + 3alpha,7alpha,12alpha-Trihydroxy-5beta-24-oxocholestanoyl-CoA in the cytosol. 3alpha,7alpha,12alpha,24-tetrahydroxy-5beta-cholestanoyl-CoA:NAD+ oxidoreductase (EC 1.1.1.35), encoded by NZ_CP016278_1_3775333_3777411 or NZ_CP016278_1_683472_685577.
- NAD + (Hydroxymethylphenyl)succinyl-CoA ⇌ H+ + NADH + Benzoylsuccinyl-CoA in the cytosol. (3S)-3-Hydroxyacyl-CoA:NAD+ oxidoreductase (EC 1.1.1.35), encoded by NZ_CP016278_1_3775333_3777411 or NZ_CP016278_1_683472_685577. KEGG R05575; MetaNetX MNXR109693.
- H+ + NADH + 3-Oxoadipyl-CoA → NAD + (3S)-3-Hydroxyadipyl-CoA in the cytosol. (S)-3-hydroxyacyl-CoA:NAD+ oxidoreductase (EC 1.1.1.35), encoded by NZ_CP016278_1_3775333_3777411 or NZ_CP016278_1_683472_685577. KEGG R06941; MetaNetX MNXR100555.
- NAD + 3-Hydroxy-5-methylhex-4-enoyl-CoA ⇌ H+ + NADH + 5-Methyl-3-oxo-4-hexenoyl-CoA in the cytosol. 3-hydroxy-5-methylhex-4-enoyl-CoA:NAD+ oxidoreductase (EC 1.1.1.35), encoded by NZ_CP016278_1_3775333_3777411 or NZ_CP016278_1_683472_685577. KEGG R08094; MetaNetX MNXR111673.
- NAD + (S)-3-Hydroxyoctadecanoyl-CoA → H+ + NADH + 3-Oxostearoyl-CoA in the cytosol. 3-hydroxyacyl-CoA dehydrogenase (3-oxooctadecanoyl-CoA) (EC 1.1.1.35), encoded by NZ_CP016278_1_3775333_3777411 or NZ_CP016278_1_683472_685577.
- CoA + 3-Oxostearoyl-CoA → H+ + Acetyl-CoA + Palmitoyl-CoA in the cytosol. 3-ketoacyl-CoA thiolase (EC 2.3.1.9, 2.3.1.16), encoded by NZ_CP016278_1_1199735_1200904 or NZ_CP016278_1_824498_825670.
- NAD + (2R)-3-hydroxy-2-methylpropanoate ⇌ H+ + NADH + (2S)-2-methyl-3-oxopropanoate in the cytosol. 3-Hydroxy-2-methylpropanoate:NAD+ oxidoreductase (EC 1.1.1.35), encoded by NZ_CP016278_1_3775333_3777411 or NZ_CP016278_1_683472_685577 or NZ_CP016278_1_1116333_1117208.

Genes: NZ_CP016278_1_1199735_1200904, NZ_CP016278_1_824498_825670, NZ_CP016278_1_3775333_3777411, NZ_CP016278_1_683472_685577, NZ_CP016278_1_1116333_1117208